AGORA2 Acinetobacter baumannii TCDC AB0715: Others
Organism: Acinetobacter baumannii TCDC AB0715
4 reactions and 8 genes.

1. Malonate decarboxylase (MALDC), EC 4.1.1.89
   Malonate + proton -> Acetate + Carbon dioxide  (cytosol)
   Genes: unknown gene and Acinetobacter_baumannii_TCDC_AB0715__.RAST.CDS.1707 and Acinetobacter_baumannii_TCDC_AB0715__.RAST.CDS.1706 and unknown genes and Acinetobacter_baumannii_TCDC_AB0715__.RAST.CDS.1705 and Acinetobacter_baumannii_TCDC_AB0715__.RAST.CDS.1703

2. NADPH protein-disulfide oxidoreductase (PRODTHLOX)
   Nicotinamide adenine dinucleotide phosphate + Protein dithiol <-> proton + Nicotinamide adenine dinucleotide phosphate - reduced + Protein disulfide  (cytosol)
   Genes: Acinetobacter_baumannii_TCDC_AB0715__.RAST.CDS.3910

3. Tricarballylate oxidase (TCBO)
   Ubiquinone-8 + Tricarballylate -> cis-Aconitate + Ubiquinol-8  (cytosol)
   Genes: Acinetobacter_baumannii_TCDC_AB0715__.RAST.CDS.729 and Acinetobacter_baumannii_TCDC_AB0715__.RAST.CDS.728

4. Peptide-methionine thioredoxin-disulfide S-oxidoreductase (TRDOXOX)
   Water + Peptide-L-methionine + Oxidized thioredoxin <-> Peptide-L-methionine (R)-S-oxide + Reduced thioredoxin  (cytosol)
   Genes: Acinetobacter_baumannii_TCDC_AB0715__.RAST.CDS.1749

Genes: Acinetobacter_baumannii_TCDC_AB0715__.RAST.CDS.1707, Acinetobacter_baumannii_TCDC_AB0715__.RAST.CDS.1706, Acinetobacter_baumannii_TCDC_AB0715__.RAST.CDS.1705, Acinetobacter_baumannii_TCDC_AB0715__.RAST.CDS.1703, Acinetobacter_baumannii_TCDC_AB0715__.RAST.CDS.3910, Acinetobacter_baumannii_TCDC_AB0715__.RAST.CDS.729, Acinetobacter_baumannii_TCDC_AB0715__.RAST.CDS.728, Acinetobacter_baumannii_TCDC_AB0715__.RAST.CDS.1749